Transport, Inner Membrane in Pseudothermotoga thermarum DSM 5069
Subsystem of KBase model GCF_000217815.1, a genome-scale metabolic model of Pseudothermotoga thermarum DSM 5069. It holds 15 reactions and 34 genes.
The model file names no subsystems; reactions are grouped by the subsystem or pathway that their identifiers have in BiGG, VMH, KEGG or MetaCyc, so a group may be only a fragment of its pathway.

1. ATP phosphohydrolase (glycerol-3-phosphate-importing) (rxn05158_c0), EC 3.6.3.20, 7.6.2.j
   H2O [cytosol] + ATP [cytosol] + Glycerol-3-phosphate [extracellular space] => ADP [cytosol] + Phosphate [cytosol] + H+ [cytosol] + Glycerol-3-phosphate [cytosol]
   Genes: (THETH_RS01240 and THETH_RS01685) or THETH_RS01230 or THETH_RS01235

2. Na+/glutamate symport (rxn05298_c0)
   L-Glutamate [extracellular space] + Na+ [extracellular space] <=> L-Glutamate [cytosol] + Na+ [cytosol]
   Genes: THETH_RS01270

3. nonpolar-amino-acid-transporting ATPase (rxn05161_c0), EC 3.6.3.22
   H2O [cytosol] + ATP [cytosol] + L-Leucine [extracellular space] => ADP [cytosol] + Phosphate [cytosol] + H+ [cytosol] + L-Leucine [cytosol]
   Genes: (THETH_RS03245 and THETH_RS05650 and THETH_RS06330) or (THETH_RS06320 and THETH_RS03225) or (THETH_RS03235 and THETH_RS06340) or (THETH_RS05645 and THETH_RS06325 and THETH_RS05640 and THETH_RS03240) or (THETH_RS05635 and THETH_RS03230 and THETH_RS06335)

4. ATP phosphohydrolase (taurine-importing) (rxn05172_c0), EC 3.6.3.36, 3.A.1.17.-
   H2O [cytosol] + ATP [cytosol] + Taurine [extracellular space] => ADP [cytosol] + Phosphate [cytosol] + H+ [cytosol] + Taurine [cytosol]
   Genes: THETH_RS00475

5. L-arabinose transport via ABC system (rxn05173_c0)
   H2O [cytosol] + ATP [cytosol] + L-Arabinose [extracellular space] => ADP [cytosol] + Phosphate [cytosol] + H+ [cytosol] + L-Arabinose [cytosol]
   Genes: THETH_RS07870 or (THETH_RS08190 and THETH_RS04975)

6. ATP phosphohydrolase (disaccharide-importing) (rxn05608_c0), EC 3.6.3.18
   H2O [cytosol] + ATP [cytosol] + Amylotriose [extracellular space] => ADP [cytosol] + Phosphate [cytosol] + H+ [cytosol] + Amylotriose [cytosol]
   Genes: THETH_RS04040 and THETH_RS00675 and THETH_RS00685 and THETH_RS08190 and THETH_RS04975 and THETH_RS00680

7. Maltose-ABC transport (rxn05170_c0), EC 3.6.3.18, 3.6.3.19, 3.A.1.1.-
   H2O [cytosol] + ATP [cytosol] + Maltose [extracellular space] => ADP [cytosol] + Phosphate [cytosol] + H+ [cytosol] + Maltose [cytosol]
   Genes: (THETH_RS08190 and THETH_RS04975) or THETH_RS07870 or (THETH_RS08190 and THETH_RS04975) or (THETH_RS00675 and THETH_RS04040 and THETH_RS00685 and THETH_RS00680)

8. formate transport in via proton symport (rxn05559_c0)
   Formate [extracellular space] + H+ [extracellular space] <=> Formate [cytosol] + H+ [cytosol]
   Genes: THETH_RS10230 and THETH_RS10235

9. monosaccharide-transporting ATPase (rxn05160_c0), EC 3.6.3.17
   H2O [cytosol] + ATP [cytosol] + D-Ribose [extracellular space] => ADP [cytosol] + Phosphate [cytosol] + H+ [cytosol] + D-Ribose [cytosol]
   Genes: THETH_RS04075 and THETH_RS06170 and THETH_RS09630

10. maltohexaose transport via ABC system (rxn10174_c0)
   H2O [cytosol] + ATP [cytosol] + Maltohexaose [extracellular space] => ADP [cytosol] + Phosphate [cytosol] + H+ [cytosol] + Maltohexaose [cytosol]
   Genes: THETH_RS00680 or THETH_RS00685 or (THETH_RS08190 and THETH_RS04975) or (THETH_RS00675 and THETH_RS04040)

11. nonpolar-amino-acid-transporting ATPase (rxn05179_c0), EC 3.6.3.22
   H2O [cytosol] + ATP [cytosol] + L-Isoleucine [extracellular space] => ADP [cytosol] + Phosphate [cytosol] + H+ [cytosol] + L-Isoleucine [cytosol]
   Genes: (THETH_RS03245 and THETH_RS05650 and THETH_RS06330) or (THETH_RS06320 and THETH_RS03225) or (THETH_RS03235 and THETH_RS06340) or (THETH_RS05640 and THETH_RS03240 and THETH_RS05645 and THETH_RS06325) or (THETH_RS05635 and THETH_RS03230 and THETH_RS06335)

12. ATP phosphohydrolase (polar-amino-acid-importing) (rxn05155_c0), EC 3.6.3.21, 7.4.2.1
   H2O [cytosol] + ATP [cytosol] + L-Glutamine [extracellular space] => ADP [cytosol] + Phosphate [cytosol] + L-Glutamine [cytosol] + H+ [cytosol]
   Genes: THETH_RS05750 and THETH_RS05760

13. nonpolar-amino-acid-transporting ATPase (rxn05168_c0), EC 3.6.3.22
   H2O [cytosol] + ATP [cytosol] + L-Valine [extracellular space] => ADP [cytosol] + Phosphate [cytosol] + H+ [cytosol] + L-Valine [cytosol]
   Genes: (THETH_RS03245 and THETH_RS05650 and THETH_RS06330) or (THETH_RS06320 and THETH_RS03225) or (THETH_RS03235 and THETH_RS06340) or (THETH_RS05645 and THETH_RS06325 and THETH_RS05640 and THETH_RS03240) or (THETH_RS05635 and THETH_RS03230 and THETH_RS06335)

14. D-Glucose-ABC transport (rxn05147_c0), EC 7.5.2.-
   H2O [cytosol] + ATP [cytosol] + D-Glucose [extracellular space] => ADP [cytosol] + Phosphate [cytosol] + D-Glucose [cytosol] + H+ [cytosol]
   Genes: THETH_RS07870 or (THETH_RS08190 and THETH_RS04975)

15. manganese transport in via proton symport (rxn05618_c0), EC 2.A.55.-.-
   Mn2+ [extracellular space] + H+ [extracellular space] => Mn2+ [cytosol] + H+ [cytosol]